# Microbial metabolism in diverse environments - Phytobacter diazotrophicus (part 2 of 2)
KEGG pathway pdz01120
Organism: Phytobacter diazotrophicus (Prokaryotes > Bacteria > Enterobacteria > Phytobacter)
The steps and any description are KEGG's general ones. This genome's genes are matched to them by orthology.

Further reactions:
- Porphobilinogen <=> Hydroxymethylbilane. 4 Porphobilinogen + H2O <=> Hydroxymethylbilane + 4 Ammonia (R00084, EC 2.5.1.61). Catalysed by hydroxymethylbilane synthase: hemC (HHA33_01165).
- Hydroxymethylbilane <=> Uroporphyrinogen III. Hydroxymethylbilane <=> Uroporphyrinogen III + H2O (R03165, EC 4.2.1.75). Catalysed by uroporphyrinogen-III synthase: hemD (HHA33_01170).
- Uroporphyrinogen III <=> Precorrin 2. 2 S-Adenosyl-L-methionine + Uroporphyrinogen III <=> 2 S-Adenosyl-L-homocysteine + Precorrin 2 (R03194, EC 2.1.1.107). Catalysed by uroporphyrin-III C-methyltransferase / precorrin-2 dehydrogenase / sirohydrochlorin ferrochelatase: cobA (HHA33_04290), cobA (HHA33_07415); uroporphyrin-III C-methyltransferase: cobA (HHA33_11175); uroporphyrin-III C-methyltransferase: hemX (HHA33_01175).
- Precorrin 2 <=> Sirohydrochlorin. Precorrin 2 + NAD+ <=> Sirohydrochlorin + NADH + H+ (R03947, EC 1.3.1.76). Catalysed by uroporphyrin-III C-methyltransferase / precorrin-2 dehydrogenase / sirohydrochlorin ferrochelatase: cobA.
- Isocitrate <=> Glyoxylate. Isocitrate <=> Succinate + Glyoxylate (R00479, EC 4.1.3.1). Catalysed by isocitrate/methylisocitrate lyase: aceA.
- 3-Phospho-D-glycerate <=> 3-Phosphonooxypyruvate. 3-Phospho-D-glycerate + NAD+ <=> 3-Phosphonooxypyruvate + NADH + H+ (R01513, EC 1.1.1.95). Catalysed by D-3-phosphoglycerate dehydrogenase / 2-oxoglutarate reductase: HHA33_03735, serA (HHA33_06650).
- Glycerone phosphate <=> Methylglyoxal. Glycerone phosphate <=> Methylglyoxal + Orthophosphate (R01016, EC 4.2.3.3). Catalysed by methylglyoxal synthase: mgsA (HHA33_18850).
- D-Fructose 6-phosphate <=> D-Erythrose 4-phosphate. D-Fructose 6-phosphate + Orthophosphate <=> Acetyl phosphate + D-Erythrose 4-phosphate + H2O (R00761, EC 4.1.2.22). Catalysed by xylulose-5-phosphate/fructose-6-phosphate phosphoketolase: HHA33_16755.
- D-Ribose 5-phosphate <=> 5-Phospho-alpha-D-ribose 1-diphosphate. ATP + D-Ribose 5-phosphate <=> AMP + 5-Phospho-alpha-D-ribose 1-diphosphate (R01049, EC 2.7.6.1). Catalysed by ribose-phosphate pyrophosphokinase: HHA33_04375, prs (HHA33_16460).
- D-Lysine <=> 6-Amino-2-oxohexanoate. D-Lysine + 2-Oxo acid <=> 6-Amino-2-oxohexanoate + D-Amino acid (R02851, EC 2.6.1.21). Catalysed by D-alanine transaminase: HHA33_22645.
- L-Serine <=> O-Acetyl-L-serine. L-Serine + Acetyl-CoA <=> O-Acetyl-L-serine + CoA (R00586, EC 2.3.1.30). Catalysed by serine O-acetyltransferase: cysE (HHA33_02890).
- Hydrogen sulfide + O-Acetyl-L-serine <=> Acetate + L-Cysteine. O-Acetyl-L-serine + Hydrogen sulfide <=> L-Cysteine + Acetate (R00897, EC 2.5.1.47). Catalysed by cysteine synthase: cysK (HHA33_09290), HHA33_22110.
- L-Serine <=> 5,10-Methylenetetrahydromethanopterin. L-Serine + 5,6,7,8-Tetrahydromethanopterin <=> 5,10-Methylenetetrahydromethanopterin + Glycine + H2O (R09099, EC 2.1.2.1). Catalysed by glycine hydroxymethyltransferase: HHA33_08500.
- 2-Phospho-D-glycerate <=> 3-Phospho-D-glycerate (R01518, EC 5.4.2.11, 5.4.2.12). Catalysed by 2,3-bisphosphoglycerate-dependent phosphoglycerate mutase: gpmA (HHA33_20005); 2,3-bisphosphoglycerate-independent phosphoglycerate mutase: gpmM (HHA33_02865); 2,3-bisphosphoglycerate-dependent phosphoglycerate mutase: HHA33_13015, gpmB (HHA33_24370).
- alpha-D-Glucose 6-phosphate <=> beta-D-Fructose 6-phosphate (R02740, EC 5.3.1.9). Catalysed by glucose-6-phosphate isomerase: pgi.
- 4-Hydroxybenzoate <=> Phenol. 4-Hydroxybenzoate <=> Phenol + CO2 (R01238, EC 4.1.1.61). Catalysed by vanillate/4-hydroxybenzoate decarboxylase subunit C: HHA33_07485; flavin prenyltransferase: HHA33_06785, HHA33_07490, HHA33_09865; vanillate/4-hydroxybenzoate decarboxylase subunit D: HHA33_07480.
- Formate <=> CO2. Formate + NAD+ <=> H+ + CO2 + NADH (R00519, EC 1.17.1.9). Catalysed by formate dehydrogenase major subunit: fdnG (HHA33_01885), fdhF (HHA33_16835); formate dehydrogenase iron-sulfur subunit: fdxH (HHA33_01890); formate dehydrogenase subunit gamma: fdoI (HHA33_01895).
- S-(Hydroxymethyl)glutathione <=> S-Formylglutathione. S-(Hydroxymethyl)glutathione + NAD+ <=> S-Formylglutathione + NADH + H+ (R06983, EC 1.1.1.284). Catalysed by S-(hydroxymethyl)glutathione dehydrogenase / alcohol dehydrogenase: HHA33_14720.
- S-Formylglutathione <=> Formate. S-Formylglutathione + H2O <=> Formate + Glutathione (R00527, EC 3.1.2.12). Catalysed by S-formylglutathione hydrolase: fghA (HHA33_10485).
- D-Gluconic acid <=> 6-Phospho-D-gluconate. ATP + D-Gluconic acid <=> ADP + 6-Phospho-D-gluconate (R01737, EC 2.7.1.12). Catalysed by gluconokinase: idnK (HHA33_03680), gntK (HHA33_04025).
- D-Gluconic acid <=> 2-Keto-D-gluconic acid. D-Gluconic acid + NADP+ <=> 2-Keto-D-gluconic acid + NADPH + H+ (R01739, EC 1.1.1.215). Catalysed by glyoxylate/hydroxypyruvate/2-ketogluconate reductase: ghrB.
- 2-Dehydro-3-deoxy-D-gluconate <=> (4S)-4,6-Dihydroxy-2,5-dioxohexanoate. 2-Dehydro-3-deoxy-D-gluconate + NAD+ <=> (4S)-4,6-Dihydroxy-2,5-dioxohexanoate + NADH + H+ (R01542, EC 1.1.1.127). Catalysed by 2-dehydro-3-deoxy-D-gluconate 5-dehydrogenase: kduD (HHA33_07070), kduD (HHA33_12815).
- L-Aspartate 4-semialdehyde <=> (2S,4S)-4-Hydroxy-2,3,4,5-tetrahydrodipicolinate. L-Aspartate 4-semialdehyde + Pyruvate <=> (2S,4S)-4-Hydroxy-2,3,4,5-tetrahydrodipicolinate + H2O (R10147, EC 4.3.3.7). Catalysed by 4-hydroxy-tetrahydrodipicolinate synthase: HHA33_01800, dapA (HHA33_09125), HHA33_15575, HHA33_15905.
- L-2,4-Diaminobutanoate <=> 1,3-Diaminopropane. L-2,4-Diaminobutanoate <=> 1,3-Diaminopropane + CO2 (R07650, EC 4.1.1.86). Catalysed by L-2,4-diaminobutyrate decarboxylase: HHA33_15405.
- 3-Hydroxypimeloyl-CoA <=> 3-Oxopimeloyl-CoA. 3-Hydroxypimeloyl-CoA + NAD+ <=> 3-Oxopimeloyl-CoA + NADH + H+ (R05305, EC 1.1.1.35). Catalysed by 3-hydroxyacyl-CoA dehydrogenase / enoyl-CoA hydratase / 3-hydroxybutyryl-CoA epimerase: fadJ; 3-hydroxyacyl-CoA dehydrogenase / enoyl-CoA hydratase / 3-hydroxybutyryl-CoA epimerase / enoyl-CoA isomerase: fadB.
- 3-Oxopimeloyl-CoA <=> Glutaryl-CoA. 3-Oxopimeloyl-CoA + CoA <=> Glutaryl-CoA + Acetyl-CoA (R05586, EC 2.3.1.16). Catalysed by acetyl-CoA acyltransferase: fadA, fadI.
- 5-Hydroxyisourate <=> 5-Hydroxy-2-oxo-4-ureido-2,5-dihydro-1H-imidazole-5-carboxylate. 5-Hydroxyisourate + H2O <=> 5-Hydroxy-2-oxo-4-ureido-2,5-dihydro-1H-imidazole-5-carboxylate (R06601, EC 3.5.2.17). Catalysed by 5-hydroxyisourate hydrolase: uraH (HHA33_13490).
- 5-Hydroxy-2-oxo-4-ureido-2,5-dihydro-1H-imidazole-5-carboxylate <=> (S)-Allantoin. 5-Hydroxy-2-oxo-4-ureido-2,5-dihydro-1H-imidazole-5-carboxylate <=> (S)-Allantoin + CO2 (R06604, EC 4.1.1.97). Catalysed by 2-oxo-4-hydroxy-4-carboxy-5-ureidoimidazoline decarboxylase: uraD (HHA33_13485).
- (S)-Allantoin <=> Allantoate. (S)-Allantoin + H2O <=> Allantoate (R02425, EC 3.5.2.5). Catalysed by allantoinase: puuE (HHA33_23070).
- Ammonia <=> L-Glutamine. ATP + L-Glutamate + Ammonia <=> ADP + Orthophosphate + L-Glutamine (R00253, EC 6.3.1.2). Catalysed by glutamine synthetase: glnA (HHA33_01945).
- Allantoate <=> (S)-Ureidoglycine. Allantoate + H2O <=> (S)-Ureidoglycine + Ammonia + CO2 (R02423, EC 3.5.3.9). Catalysed by allantoate deiminase: hpxK (HHA33_23035).
- (S)-Allantoin <=> (R)(-)-Allantoin (R03925, EC 5.1.99.3). Catalysed by allantoin racemase: HHA33_23075.
- Urate <=> 5-Hydroxyisourate. Urate + NADH + H+ + Oxygen <=> 5-Hydroxyisourate + NAD+ + H2O (R09514, EC 1.14.13.113). Catalysed by FAD-dependent urate hydroxylase: hpxO (HHA33_13475); FAD-dependent urate hydroxylase: HHA33_18785.
- Dimethyl sulfide <=> Dimethyl sulfoxide. Dimethyl sulfide + Menaquinone + H2O <=> Dimethyl sulfoxide + Menaquinol (R09501, EC 1.8.5.3). Catalysed by anaerobic dimethyl sulfoxide reductase subunit A: dmsA (HHA33_19150); anaerobic dimethyl sulfoxide reductase subunit B: dmsB (HHA33_14130), dmsB (HHA33_19145); anaerobic dimethyl sulfoxide reductase subunit C: HHA33_19140.
- Acrylic acid <=> Acrylamide. Acrylic acid + Ammonia <=> Acrylamide + H2O (R05551, EC 3.5.1.4). Catalysed by amidase: HHA33_15680.
- 3'-Phosphoadenylyl sulfate <=> Adenylyl sulfate. 3'-Phosphoadenylyl sulfate + H2O <=> Adenylyl sulfate + Orthophosphate (R00508, EC 3.1.3.7). Catalysed by 3'(2'), 5'-bisphosphate nucleotidase: cysQ (HHA33_25380).
- O-Succinyl-L-homoserine + Hydrogen sulfide <=> L-Homocysteine + Succinate (R01288, EC 2.5.1.48). Catalysed by cystathionine gamma-synthase: metB (HHA33_01550).
- Nitrogen <=> Ammonia. 16 ATP + Nitrogen + 8 Reduced ferredoxin + 8 H+ + 16 H2O <=> 16 Orthophosphate + 16 ADP + 8 Oxidized ferredoxin + 2 Ammonia + Hydrogen (R05185, EC 1.18.6.1). Catalysed by nitrogenase molybdenum-iron protein alpha chain: nifD; nitrogenase iron protein NifH: nifH; nitrogenase molybdenum-iron protein beta chain: nifK.
- Thiosulfate <=> Sulfite. Thiosulfate + Cyanide ion <=> Sulfite + Thiocyanate (R01931, EC 2.8.1.1). Catalysed by thiosulfate/3-mercaptopyruvate sulfurtransferase: sseA (HHA33_08605); thiosulfate sulfurtransferase: glpE (HHA33_04080); thiosulfate sulfurtransferase: pspE (HHA33_14495).
- Thiosulfate <=> Tetrathionate. Tetrathionate + 2 e- <=> 2 Thiosulfate (R10150). Catalysed by tetrathionate reductase subunit A: ttrA (HHA33_09715); tetrathionate reductase subunit B: ttrB (HHA33_09705); tetrathionate reductase subunit C: ttrC (HHA33_09710).
- D-Glucose 1-phosphate <=> UDP-glucose. UTP + D-Glucose 1-phosphate <=> Diphosphate + UDP-glucose (R00289, EC 2.7.7.9). Catalysed by UTP--glucose-1-phosphate uridylyltransferase: galU (HHA33_06985), galF (HHA33_11010), galU (HHA33_16250).
- UDP-glucose <=> UDP-glucuronate. UDP-glucose + H2O + 2 NAD+ <=> UDP-glucuronate + 2 NADH + 2 H+ (R00286, EC 1.1.1.22). Catalysed by UDPglucose 6-dehydrogenase: ugd (HHA33_11075).
- O-Phospho-L-serine <=> L-Serine. O-Phospho-L-serine + H2O <=> L-Serine + Orthophosphate (R00582, EC 3.1.3.3). Catalysed by phosphoserine phosphatase: serB (HHA33_24405).
- (R)-Lactate <=> Pyruvate. (R)-Lactate + NAD+ <=> Pyruvate + NADH + H+ (R00704, EC 1.1.1.28). Catalysed by D-lactate dehydrogenase (quinone): dld (HHA33_10625); D-lactate dehydrogenase: HHA33_14615.
- Ethanol <=> Acetaldehyde. Ethanol + NADP+ <=> Acetaldehyde + NADPH + H+ (R00746, EC 1.1.1.2). Catalysed by alcohol/geraniol dehydrogenase (NADP+): HHA33_25025; alcohol dehydrogenase (NADP+): HHA33_13070.
- Ethanol <=> Acetaldehyde. Ethanol + NAD+ <=> Acetaldehyde + NADH + H+ (R00754, EC 1.1.1.1). Catalysed by alcohol dehydrogenase: fucO (HHA33_01780), HHA33_09660; S-(hydroxymethyl)glutathione dehydrogenase / alcohol dehydrogenase: HHA33_14720; acetaldehyde dehydrogenase / alcohol dehydrogenase: adhE; alcohol dehydrogenase: fucO (HHA33_01780), HHA33_16665.
- D-Fructose 1-phosphate <=> Glycerone phosphate. D-Fructose 1-phosphate <=> Glycerone phosphate + D-Glyceraldehyde (R02568, EC 4.1.2.13). Catalysed by fructose-bisphosphate aldolase, class II: HHA33_00245, HHA33_01840, HHA33_02650, HHA33_02655, fbaA; fructose-bisphosphate aldolase, class I: fbaB.
- D-Glucose 1-phosphate <=> alpha-D-Glucose. D-Glucose 1-phosphate + H2O <=> alpha-D-Glucose + Orthophosphate (R00947, EC 3.1.3.10). Catalysed by glucose-1-phosphatase: agp (HHA33_18665); glucose-1-phosphatase: yihX (HHA33_01935).
- alpha-D-Glucose <=> beta-D-Glucose (R01602, EC 5.1.3.3). Catalysed by aldose 1-epimerase: galM (HHA33_20000).
- D-Glucono-1,5-lactone <=> D-Gluconic acid. D-Glucono-1,5-lactone + H2O <=> D-Gluconic acid (R01519, EC 3.1.1.17). Catalysed by gluconolactonase: HHA33_03020.
- beta-D-Glucose <=> beta-D-Glucose 6-phosphate. ATP + beta-D-Glucose <=> ADP + beta-D-Glucose 6-phosphate (R01600, EC 2.7.1.2). Catalysed by glucokinase: glk (HHA33_09410).
- alpha-D-Glucose <=> alpha-D-Glucose 6-phosphate. ATP + alpha-D-Glucose <=> ADP + alpha-D-Glucose 6-phosphate (R01786, EC 2.7.1.2). Catalysed by glucokinase: glk.
- D-Glucose 1-phosphate <=> alpha-D-Glucose 6-phosphate (R00959, EC 5.4.2.2). Catalysed by phosphoglucomutase: pgm (HHA33_20245).
- Butanal <=> Butanoyl-CoA. Butanal + CoA + NAD+ <=> Butanoyl-CoA + NADH + H+ (R01172, EC 1.2.1.10). Catalysed by acetaldehyde dehydrogenase / alcohol dehydrogenase: adhE.
- Benzoyl phosphate <=> Benzoate. Benzoyl phosphate + H2O <=> Benzoate + Orthophosphate (R01421, EC 3.6.1.7). Catalysed by acylphosphatase: yccX (HHA33_18815).
- D-Glucuronate <=> D-Fructuronate (R01482, EC 5.3.1.12). Catalysed by glucuronate isomerase: uxaC.
- Pyridoxine <=> Pyridoxal. Pyridoxine + NADP+ <=> Pyridoxal + NADPH + H+ (R01708, EC 1.1.1.65). Catalysed by pyridoxine 4-dehydrogenase: HHA33_07030.
- Pyridoxamine <=> Pyridoxal. Pyridoxamine + H2O + Oxygen <=> Pyridoxal + Ammonia + Hydrogen peroxide (R01710, EC 1.4.3.5). Catalysed by pyridoxamine 5'-phosphate oxidase: pdxH (HHA33_13225).
- Pyridoxine <=> Pyridoxal. Pyridoxine + Oxygen <=> Pyridoxal + Hydrogen peroxide (R01711, EC 1.4.3.5). Catalysed by pyridoxamine 5'-phosphate oxidase: pdxH.
- L-Homoserine <=> O-Phospho-L-homoserine. ATP + L-Homoserine <=> ADP + O-Phospho-L-homoserine (R01771, EC 2.7.1.39). Catalysed by homoserine kinase: thrB (HHA33_24315).
- O-Phospho-L-homoserine <=> L-Threonine. O-Phospho-L-homoserine + H2O <=> L-Threonine + Orthophosphate (R01466, EC 4.2.3.1). Catalysed by threonine synthase: thrC (HHA33_24310).
- L-Threonine <=> Glycine. L-Threonine <=> Glycine + Acetaldehyde (R00751, EC 4.1.2.48). Catalysed by threonine aldolase: ltaE (HHA33_19265).
- L-Homoserine <=> L-Aspartate 4-semialdehyde. L-Homoserine + NAD+ <=> L-Aspartate 4-semialdehyde + NADH + H+ (R01773, EC 1.1.1.3). Catalysed by bifunctional aspartokinase / homoserine dehydrogenase 1: thrA; bifunctional aspartokinase / homoserine dehydrogenase 2: HHA33_01545.
- L-Homoserine <=> L-Aspartate 4-semialdehyde. L-Homoserine + NADP+ <=> L-Aspartate 4-semialdehyde + NADPH + H+ (R01775, EC 1.1.1.3). Catalysed by bifunctional aspartokinase / homoserine dehydrogenase 1: thrA; bifunctional aspartokinase / homoserine dehydrogenase 2: HHA33_01545.
- L-Homoserine <=> O-Succinyl-L-homoserine. Succinyl-CoA + L-Homoserine <=> CoA + O-Succinyl-L-homoserine (R01777, EC 2.3.1.46). Catalysed by homoserine O-succinyltransferase/O-acetyltransferase: metA (HHA33_00675).
- Pectin <=> Pectate. Pectin + n H2O <=> n Methanol + Pectate (R02362, EC 3.1.1.11). Catalysed by pectinesterase: HHA33_19935.
- Pectate <=> Digalacturonate. Pectate + H2O <=> Digalacturonate + Pectate (R02360, EC 3.2.1.15). Catalysed by polygalacturonase: HHA33_02715.
- L-Rhamnose <=> L-Rhamnulose (R02437, EC 5.3.1.14). Catalysed by L-rhamnose isomerase: HHA33_01750.
- L-Rhamnulose <=> L-Rhamnulose 1-phosphate. ATP + L-Rhamnulose <=> ADP + L-Rhamnulose 1-phosphate (R03014, EC 2.7.1.5). Catalysed by rhamnulokinase: rhaB (HHA33_01745).
- L-Rhamnulose 1-phosphate <=> (S)-Lactaldehyde + Glycerone phosphate. L-Rhamnulose 1-phosphate <=> Glycerone phosphate + (S)-Lactaldehyde (R02263, EC 4.1.2.19). Catalysed by rhamnulose-1-phosphate aldolase: rhaD (HHA33_01755).
- (S)-Lactaldehyde <=> (S)-Lactate. (S)-Lactaldehyde + NAD+ + H2O <=> (S)-Lactate + NADH + H+ (R01446, EC 1.2.1.22). Catalysed by lactaldehyde dehydrogenase / glycolaldehyde dehydrogenase: aldA.
- (S)-Lactate <=> Pyruvate. (S)-Lactate + NAD+ <=> Pyruvate + NADH + H+ (R00703, EC 1.1.1.27). Catalysed by L-lactate dehydrogenase: HHA33_15880.
- L-Rhamnonate <=> 2-Dehydro-3-deoxy-L-rhamnonate. L-Rhamnonate <=> 2-Dehydro-3-deoxy-L-rhamnonate + H2O (R03774, EC 4.2.1.90). Catalysed by L-rhamnonate dehydratase: rhmD (HHA33_10150).
- 2-Dehydro-3-deoxy-L-rhamnonate <=> (S)-Lactaldehyde. 2-Dehydro-3-deoxy-L-rhamnonate <=> (S)-Lactaldehyde + Pyruvate (R02261, EC 4.1.2.53). Catalysed by 2-dehydro-3-deoxy-L-rhamnonate aldolase: yfaU (HHA33_10160).
- D-Mannonate <=> D-Fructuronate. D-Mannonate + NAD+ <=> D-Fructuronate + NADH + H+ (R02454, EC 1.1.1.57). Catalysed by fructuronate reductase: HHA33_14200.
- epsilon-Caprolactone <=> 6-Hydroxyhexanoic acid. epsilon-Caprolactone + H2O <=> 6-Hydroxyhexanoic acid (R03751, EC 3.1.1.17). Catalysed by gluconolactonase: HHA33_03020.
- N-Succinyl-LL-2,6-diaminoheptanedioate <=> LL-2,6-Diaminoheptanedioate. N-Succinyl-LL-2,6-diaminoheptanedioate + H2O <=> Succinate + LL-2,6-Diaminoheptanedioate (R02734, EC 3.5.1.18). Catalysed by succinyl-diaminopimelate desuccinylase: dapE (HHA33_09160).
- LL-2,6-Diaminoheptanedioate <=> meso-2,6-Diaminoheptanedioate (R02735, EC 5.1.1.7). Catalysed by diaminopimelate epimerase: dapF (HHA33_01140).
- meso-2,6-Diaminoheptanedioate <=> L-Lysine. meso-2,6-Diaminoheptanedioate <=> L-Lysine + CO2 (R00451, EC 4.1.1.20). Catalysed by diaminopimelate decarboxylase: lysA (HHA33_07095).
- Oxamate + Carbamoyl phosphate <=> Oxalureate. Carbamoyl phosphate + Oxamate <=> Orthophosphate + Oxalureate (R02937, EC 2.1.3.5). Catalysed by oxamate carbamoyltransferase: HHA33_23060.
- D-Fructose <=> D-Fructose 1-phosphate. Protein N(pi)-phospho-L-histidine + D-Fructose <=> Protein histidine + D-Fructose 1-phosphate (R03232, EC 2.7.1.202). Catalysed by fructose PTS system EIIA component: HHA33_02635; fructose PTS system EIIB component: HHA33_02640; fructose PTS system EIIBC or EIIC component: HHA33_02645, fruA (HHA33_10415).
- 2-Carboxy-2,5-dihydro-5-oxofuran-2-acetate <=> 2-Oxo-2,3-dihydrofuran-5-acetate. 2-Carboxy-2,5-dihydro-5-oxofuran-2-acetate <=> 2-Oxo-2,3-dihydrofuran-5-acetate + CO2 (R03470, EC 4.1.1.44). Catalysed by 4-carboxymuconolactone decarboxylase: HHA33_11410.
- Geraniol <=> Geranial. Geraniol + NADP+ <=> Geranial + NADPH + H+ (R03581, EC 1.1.1.183). Catalysed by alcohol/geraniol dehydrogenase (NADP+): HHA33_25025.
- 7-Methyl-3-oxo-6-octenoyl-CoA <=> 5-Methylhex-4-enoyl-CoA + Acetyl-CoA. 7-Methyl-3-oxo-6-octenoyl-CoA + CoA <=> 5-Methylhex-4-enoyl-CoA + Acetyl-CoA (R08091, EC 2.3.1.16). Catalysed by acetyl-CoA acyltransferase: fadA, fadI.
- (2E)-5-Methylhexa-2,4-dienoyl-CoA <=> 3-Hydroxy-5-methylhex-4-enoyl-CoA. (2E)-5-Methylhexa-2,4-dienoyl-CoA + H2O <=> 3-Hydroxy-5-methylhex-4-enoyl-CoA (R08093, EC 4.2.1.17). Catalysed by 3-hydroxyacyl-CoA dehydrogenase / enoyl-CoA hydratase / 3-hydroxybutyryl-CoA epimerase: fadJ; 3-hydroxyacyl-CoA dehydrogenase / enoyl-CoA hydratase / 3-hydroxybutyryl-CoA epimerase / enoyl-CoA isomerase: fadB.
- 3-Hydroxy-5-methylhex-4-enoyl-CoA <=> 5-Methyl-3-oxo-4-hexenoyl-CoA. 3-Hydroxy-5-methylhex-4-enoyl-CoA + NAD+ <=> 5-Methyl-3-oxo-4-hexenoyl-CoA + NADH + H+ (R08094, EC 1.1.1.35). Catalysed by 3-hydroxyacyl-CoA dehydrogenase / enoyl-CoA hydratase / 3-hydroxybutyryl-CoA epimerase: fadJ; 3-hydroxyacyl-CoA dehydrogenase / enoyl-CoA hydratase / 3-hydroxybutyryl-CoA epimerase / enoyl-CoA isomerase: fadB.
- 5-Methyl-3-oxo-4-hexenoyl-CoA <=> 3-Methylcrotonyl-CoA. 5-Methyl-3-oxo-4-hexenoyl-CoA + CoA <=> 3-Methylcrotonyl-CoA + Acetyl-CoA (R08095, EC 2.3.1.16). Catalysed by acetyl-CoA acyltransferase: fadA, fadI.
- (S)-4-Hydroxymandelate <=> 4-Hydroxyphenylglyoxylate. (S)-4-Hydroxymandelate + Acceptor <=> 4-Hydroxyphenylglyoxylate + Reduced acceptor (R04160, EC 1.1.99.31). Catalysed by (S)-mandelate dehydrogenase: HHA33_12690.
- O-Phospho-L-serine <=> 3-Phosphonooxypyruvate. O-Phospho-L-serine + 2-Oxoglutarate <=> 3-Phosphonooxypyruvate + L-Glutamate (R04173, EC 2.6.1.52). Catalysed by phosphoserine aminotransferase: HHA33_06165, serC (HHA33_19100).
- 2,3,4,5-Tetrahydrodipicolinate <=> (2S,4S)-4-Hydroxy-2,3,4,5-tetrahydrodipicolinate. 2,3,4,5-Tetrahydrodipicolinate + NAD+ + H2O <=> (2S,4S)-4-Hydroxy-2,3,4,5-tetrahydrodipicolinate + NADH + H+ (R04198, EC 1.17.1.8). Catalysed by 4-hydroxy-tetrahydrodipicolinate reductase: dapB (HHA33_24140).
- 2,3,4,5-Tetrahydrodipicolinate <=> (2S,4S)-4-Hydroxy-2,3,4,5-tetrahydrodipicolinate. 2,3,4,5-Tetrahydrodipicolinate + NADP+ + H2O <=> (2S,4S)-4-Hydroxy-2,3,4,5-tetrahydrodipicolinate + NADPH + H+ (R04199, EC 1.17.1.8). Catalysed by 4-hydroxy-tetrahydrodipicolinate reductase: dapB.
- Protoanemonin <=> cis-Acetylacrylate. Protoanemonin + H2O <=> cis-Acetylacrylate (R05510, EC 3.1.1.45). Catalysed by carboxymethylenebutenolidase: HHA33_01025.
- 2,3,4,5-Tetrahydrodipicolinate <=> N-Succinyl-2-L-amino-6-oxoheptanedioate. Succinyl-CoA + 2,3,4,5-Tetrahydrodipicolinate + H2O <=> CoA + N-Succinyl-2-L-amino-6-oxoheptanedioate (R04365, EC 2.3.1.117). Catalysed by 2,3,4,5-tetrahydropyridine-2,6-dicarboxylate N-succinyltransferase: dapD (HHA33_23485).
- N-Succinyl-LL-2,6-diaminoheptanedioate <=> N-Succinyl-2-L-amino-6-oxoheptanedioate. N-Succinyl-LL-2,6-diaminoheptanedioate + 2-Oxoglutarate <=> N-Succinyl-2-L-amino-6-oxoheptanedioate + L-Glutamate (R04475, EC 2.6.1.17). Catalysed by acetylornithine/N-succinyldiaminopimelate aminotransferase: HHA33_04335.
- cis-4-Carboxymethylenebut-2-en-4-olide <=> 2-Maleylacetate. cis-4-Carboxymethylenebut-2-en-4-olide + H2O <=> 2-Maleylacetate (R03893, EC 3.1.1.45). Catalysed by carboxymethylenebutenolidase: HHA33_01025.
- Chloroacetaldehyde <=> Chloroacetic acid. Chloroacetaldehyde + NAD+ + H2O <=> Chloroacetic acid + NADH + H+ (R05286, EC 1.2.1.3). Catalysed by aldehyde dehydrogenase (NAD+): HHA33_15805.
- trans-3-Chloro-2-propene-1-ol <=> trans-3-Chloroallyl aldehyde. trans-3-Chloro-2-propene-1-ol + NAD+ <=> trans-3-Chloroallyl aldehyde + NADH + H+ (R05233, EC 1.1.1.1). Catalysed by alcohol dehydrogenase: fucO, HHA33_09660; S-(hydroxymethyl)glutathione dehydrogenase / alcohol dehydrogenase: HHA33_14720; acetaldehyde dehydrogenase / alcohol dehydrogenase: adhE; alcohol dehydrogenase: fucO, HHA33_16665.
- trans-3-Chloroallyl aldehyde <=> trans-3-Chloroacrylic acid. trans-3-Chloroallyl aldehyde + H2O <=> trans-3-Chloroacrylic acid + 2 H+ (R05237, EC 1.2.1.3). Catalysed by aldehyde dehydrogenase (NAD+): HHA33_15805.
- cis-3-Chloro-2-propene-1-ol <=> cis-3-Chloroallyl aldehyde. cis-3-Chloro-2-propene-1-ol + NAD+ <=> cis-3-Chloroallyl aldehyde + NADH + H+ (R05234, EC 1.1.1.1). Catalysed by alcohol dehydrogenase: fucO, HHA33_09660; S-(hydroxymethyl)glutathione dehydrogenase / alcohol dehydrogenase: HHA33_14720; acetaldehyde dehydrogenase / alcohol dehydrogenase: adhE; alcohol dehydrogenase: fucO, HHA33_16665.
- cis-3-Chloroallyl aldehyde <=> cis-3-Chloroacrylic acid. cis-3-Chloroallyl aldehyde + H2O <=> cis-3-Chloroacrylic acid + 2 H+ (R05238, EC 1.2.1.3). Catalysed by aldehyde dehydrogenase (NAD+): HHA33_15805.
- Benzoylacetyl-CoA <=> Benzoyl-CoA. Benzoylacetyl-CoA + CoA <=> Benzoyl-CoA + Acetyl-CoA (R05506, EC 2.3.1.16). Catalysed by acetyl-CoA acyltransferase: fadA, fadI.
- cis-2-Chloro-4-carboxymethylenebut-2-en-1,4-olide <=> 2-Chloromaleylacetate. cis-2-Chloro-4-carboxymethylenebut-2-en-1,4-olide + H2O <=> 2-Chloromaleylacetate (R05511, EC 3.1.1.45). Catalysed by carboxymethylenebutenolidase: HHA33_01025.
- trans-4-Carboxymethylenebut-2-en-4-olide <=> 2-Maleylacetate. trans-4-Carboxymethylenebut-2-en-4-olide + H2O <=> 2-Maleylacetate (R06838, EC 3.1.1.45). Catalysed by carboxymethylenebutenolidase: HHA33_01025.
- Urea-1-carboxylate <=> CO2. Urea-1-carboxylate + H2O <=> 2 CO2 + 2 Ammonia (R00005, EC 3.5.1.54). Catalysed by allophanate hydrolase: atzF (HHA33_19485).
- D-Mannonate <=> 2-Dehydro-3-deoxy-D-gluconate. D-Mannonate <=> 2-Dehydro-3-deoxy-D-gluconate + H2O (R05606, EC 4.2.1.8). Catalysed by mannonate dehydratase: uxuA (HHA33_06050), uxuA (HHA33_10380), uxuA (HHA33_21270); mannonate dehydratase: HHA33_06965, HHA33_14190, HHA33_21960.
- 2,5-Dichloro-carboxymethylenebut-2-en-4-olide <=> 2,5-Dichloro-4-oxohex-2-enedioate. 2,5-Dichloro-carboxymethylenebut-2-en-4-olide + H2O <=> 2,5-Dichloro-4-oxohex-2-enedioate (R06835, EC 3.1.1.45). Catalysed by carboxymethylenebutenolidase: HHA33_01025.
- 1-Hydroxymethylnaphthalene <=> 1-Naphthaldehyde. 1-Hydroxymethylnaphthalene + NAD+ <=> 1-Naphthaldehyde + NADH + H+ (R06917, EC 1.1.1.1). Catalysed by alcohol dehydrogenase: fucO, HHA33_09660; S-(hydroxymethyl)glutathione dehydrogenase / alcohol dehydrogenase: HHA33_14720; acetaldehyde dehydrogenase / alcohol dehydrogenase: adhE; alcohol dehydrogenase: fucO, HHA33_16665.
- (2-Naphthyl)methanol <=> 2-Naphthaldehyde. (2-Naphthyl)methanol + NAD+ <=> 2-Naphthaldehyde + NADH + H+ (R06927, EC 1.1.1.1). Catalysed by alcohol dehydrogenase: fucO, HHA33_09660; S-(hydroxymethyl)glutathione dehydrogenase / alcohol dehydrogenase: HHA33_14720; acetaldehyde dehydrogenase / alcohol dehydrogenase: adhE; alcohol dehydrogenase: fucO, HHA33_16665.
- 2-Phenylacetamide <=> Phenylacetic acid. 2-Phenylacetamide + H2O <=> Phenylacetic acid + Ammonia (R02540, EC 3.5.1.4). Catalysed by amidase: HHA33_15680.
- (S)-Mandelate <=> alpha-Oxo-benzeneacetic acid. (S)-Mandelate + FMN <=> alpha-Oxo-benzeneacetic acid + Reduced FMN (R07664, EC 1.1.99.31). Catalysed by (S)-mandelate dehydrogenase: HHA33_12690.
- Benzamide <=> Benzoate. Benzamide + H2O <=> Benzoate + Ammonia (R05590, EC 3.5.1.4). Catalysed by amidase: HHA33_15680.
- Trinitrotoluene <=> 4-Hydroxylamino-2,6-dinitrotoluene. Trinitrotoluene + 2 NADPH + 2 H+ <=> 4-Hydroxylamino-2,6-dinitrotoluene + 2 NADP+ + H2O (R08014, EC 1.-.-.-). Catalysed by nitroreductase: nfsA (HHA33_19380); nitroreductase / dihydropteridine reductase: nfsB (HHA33_02510); N-ethylmaleimide reductase: HHA33_11440, HHA33_13165.
- 2,4-Diamino-6-nitrotoluene <=> 2,4-Diamino-6-hydroxylaminotoluene (R08034, EC 1.12.99.6). Catalysed by hydrogenase large subunit: hybC (HHA33_06205); hydrogenase small subunit: hybO (HHA33_06190).
- Trinitrotoluene <=> 4-Hydroxylamino-2,6-dinitrotoluene. Trinitrotoluene + 2 NADH + 2 H+ <=> 4-Hydroxylamino-2,6-dinitrotoluene + 2 NAD+ + H2O (R08017, EC 1.-.-.-). Catalysed by nitroreductase: nfsA; nitroreductase / dihydropteridine reductase: nfsB; N-ethylmaleimide reductase: HHA33_11440, HHA33_13165.
- Trinitrotoluene <=> 2-Hydroxylamino-4,6-dinitrotoluene. Trinitrotoluene + 2 NADH + 2 H+ <=> 2-Hydroxylamino-4,6-dinitrotoluene + 2 NAD+ + H2O (R08042, EC 1.-.-.-). Catalysed by nitroreductase: nfsA; nitroreductase / dihydropteridine reductase: nfsB; N-ethylmaleimide reductase: HHA33_11440, HHA33_13165.
- Nerol <=> cis-Citral. Nerol + NADP+ <=> cis-Citral + NADPH + H+ (R08083, EC 1.1.1.183). Catalysed by alcohol/geraniol dehydrogenase (NADP+): HHA33_25025.
- 5-Fluoromuconolactone <=> 2-Maleylacetate. 5-Fluoromuconolactone + H2O <=> 2-Maleylacetate + Hydrofluoric acid (R08120, EC 3.1.1.45). Catalysed by carboxymethylenebutenolidase: HHA33_01025.
- 4-Fluoromuconolactone <=> 2-Maleylacetate. 4-Fluoromuconolactone + H2O <=> 2-Maleylacetate + Hydrofluoric acid (R08121, EC 3.1.1.45). Catalysed by carboxymethylenebutenolidase: HHA33_01025.
- 2,3,5-Trichlorodienelactone <=> 2,3,5-Trichloromaleylacetate. 2,3,5-Trichlorodienelactone + H2O <=> 2,3,5-Trichloromaleylacetate (R09136, EC 3.1.1.45). Catalysed by carboxymethylenebutenolidase: HHA33_01025.
- 3-Chloro-2-methyldienelactone <=> 3-Chloro-2-methylmaleylacetate. 3-Chloro-2-methyldienelactone + H2O <=> 3-Chloro-2-methylmaleylacetate (R09220, EC 3.1.1.45). Catalysed by carboxymethylenebutenolidase: HHA33_01025.
- 2-Chloro-5-methyl-cis-dienelactone <=> 2-Chloro-5-methylmaleylacetate. 2-Chloro-5-methyl-cis-dienelactone + H2O <=> 2-Chloro-5-methylmaleylacetate (R09222, EC 3.1.1.45). Catalysed by carboxymethylenebutenolidase: HHA33_01025.
- Gallate <=> 1,2,3-Trihydroxybenzene. Gallate <=> 1,2,3-Trihydroxybenzene + CO2 (R03247, EC 4.1.1.59). Catalysed by gallate decarboxylase subunit C: HHA33_06790.
- Methanesulfonic acid <=> Sulfite. Methanesulfonic acid + Reduced FMN + Oxygen <=> FMN + Sulfite + H2O + Formaldehyde (R10206, EC 1.14.14.34, 1.14.14.5). Catalysed by FMN reductase: ssuE (HHA33_18945).
- Oxamate <=> Ammonia + Oxalate. Oxamate + H2O <=> Oxalate + Ammonia (R11617, EC 3.5.1.126). Catalysed by oxamate amidohydrolase: HHA33_23050.
- 3,24-Dioxocholest-4-en-26-oyl-CoA <=> 3-Oxochol-4-en-24-oyl-CoA. 3,24-Dioxocholest-4-en-26-oyl-CoA + CoA <=> 3-Oxochol-4-en-24-oyl-CoA + Propanoyl-CoA (R13467, EC 2.3.1.16). Catalysed by acetyl-CoA acyltransferase: fadA, fadI.
- 3,22-Dioxochol-4-en-24-oyl-CoA <=> 3-Oxopregnene-20-carboxyl-CoA. 3,22-Dioxochol-4-en-24-oyl-CoA + CoA <=> 3-Oxopregnene-20-carboxyl-CoA + Acetyl-CoA (R13471, EC 2.3.1.16). Catalysed by acetyl-CoA acyltransferase: fadA, fadI.
- 3-[(3aS,4S,5R,7aS)-5-Hydroxy-7a-methyl-1-oxooctahydro-1H-inden-4-yl]-3-oxopropanoyl-CoA <=> (3aS,4S,5R,7aS)-5-Hydroxy-7a-methyl-1-oxooctahydro-1H-indene-4-carboxyl-CoA + Acetyl-CoA. 3-[(3aS,4S,5R,7aS)-5-Hydroxy-7a-methyl-1-oxooctahydro-1H-inden-4-yl]-3-oxopropanoyl-CoA + CoA <=> (3aS,4S,5R,7aS)-5-Hydroxy-7a-methyl-1-oxooctahydro-1H-indene-4-carboxyl-CoA + Acetyl-CoA (R13479, EC 2.3.1.16). Catalysed by acetyl-CoA acyltransferase: fadA, fadI.
- 9-Carboxy-6-methyl-3,7-dioxononanoyl-CoA <=> 7-Carboxy-4-methyl-5-oxoheptanoyl-CoA. 9-Carboxy-6-methyl-3,7-dioxononanoyl-CoA + CoA <=> 7-Carboxy-4-methyl-5-oxoheptanoyl-CoA + Acetyl-CoA (R13483, EC 2.3.1.16). Catalysed by acetyl-CoA acyltransferase: fadA, fadI.
- Guanidine <=> Carboxyguanidine. ATP + Guanidine + HCO3- <=> ADP + Orthophosphate + Carboxyguanidine (R13626, EC 6.3.4.26). Catalysed by urea/guanidine carboxylase: uca (HHA33_19490).
- Carboxyguanidine <=> Urea-1-carboxylate. Carboxyguanidine + H2O <=> Urea-1-carboxylate + Ammonia (R13628, EC 3.5.1.140). Catalysed by carboxyguanidine deiminase: HHA33_19500; carboxyguanidine deiminase: HHA33_19495.
- Triuret <=> 1-Carboxybiuret. Triuret + H2O <=> 1-Carboxybiuret + Ammonia (R13636, EC 3.5.2.-). Catalysed by triuret hydrolase: HHA33_03275.

Other genes on the map:
- kduI (HHA33_07065): 5-dehydro-4-deoxy-D-glucuronate isomerase [K01815; EC 5.3.1.17]
- fdx (HHA33_08575): ISC system 2Fe-2S type ferredoxin [K04755]
- HHA33_00825: cupin domain-containing protein [K26933; EC 4.2.99.25]

Modules complete in this genome:
- Pentose phosphate pathway (Pentose phosphate cycle) (M00004)
- Pentose phosphate pathway, oxidative phase, glucose-6P => ribulose-5P (M00006)
- Pentose phosphate pathway, non-oxidative phase, fructose-6P => ribose-5P (M00007)
- Entner-Doudoroff pathway, glucose-6P => glyceraldehyde-3P + pyruvate (M00008)
- Assimilatory sulfate reduction, sulfate => H2S (M00176)
- Ascorbate degradation, ascorbate => D-xylulose-5P (M00550)
- Assimilatory nitrate reduction, nitrate => ammonia (M00531)
- Dissimilatory nitrate reduction, nitrate => ammonia (M00530)
- Galacturonate degradation, bacteria, galacturonate => pyruvate + glyceraldehyde-3P (M00631)
- Phosphate acetyltransferase-acetate kinase pathway, acetyl-CoA => acetate (M00579)
- CAM (Crassulacean acid metabolism), dark (M00168)
- Nitrogen fixation, nitrogen => ammonia (M00175)
